Protein export - Corynebacterium sp. Z-1
KEGG pathway core03060
Organism: Corynebacterium sp. Z-1 (Prokaryotes > Bacteria > Actinomycetota > Corynebacterium)
The steps and any description are KEGG's general ones. This genome's genes are matched to them by orthology.
Only part of this genome's gene assignments is listed here.
Class: Genetic Information Processing > Folding, sorting and degradation

[Genes]
- secA (RIU96_05070): preprotein translocase subunit SecA [K03070; EC 7.4.2.8]
- secA2 (RIU96_08175): preprotein translocase subunit SecA [K03070; EC 7.4.2.8]
- secE (RIU96_03945): preprotein translocase subunit SecE [K03073]
- secF (RIU96_08940): preprotein translocase subunit SecF [K03074]
- secG (RIU96_08620): preprotein translocase subunit SecG [K03075]
- secY (RIU96_04265): preprotein translocase subunit SecY [K03076]
- lepB (RIU96_09675): signal peptidase I [K03100; EC 3.4.21.89]
- lspA (RIU96_10095): signal peptidase II [K03101; EC 3.4.23.36]
- ffh (RIU96_09710): signal recognition particle subunit SRP54 [K03106; EC 3.6.5.4]
- ftsY (RIU96_09725): fused signal recognition particle receptor [K03110]
- tatA (RIU96_08305): sec-independent protein translocase protein TatA [K03116]
- tatB (RIU96_06960): sec-independent protein translocase protein TatB [K03117]
- tatC (RIU96_08300): sec-independent protein translocase protein TatC [K03118]
- yajC (RIU96_08950): preprotein translocase subunit YajC [K03210]
- yidC (RIU96_01500): YidC/Oxa1 family membrane protein insertase [K03217]
- yidC (RIU96_02110): YidC/Oxa1 family membrane protein insertase [K03217]
